AGORA 1.03 Bacteroides sp. 9_1_42FAA: Inositol phosphate metabolism
Organism: Bacteroides sp. 9_1_42FAA
4 reactions and 2 genes.

reaction | equation | compartment | EC | gene rule | PMID
Myo-inositol-1-phosphate isomerase | 1D-myo-inositol 1-phosphate(2-) <=> D-Glucose 6-phosphate | cytosol | - | 457395.6.peg.1660 | -
Myo-Inositol 1-Phosphatase | H2O + 1D-myo-inositol 1-phosphate(2-) => myo-inositol + phosphate | cytosol | 3.1.3.25 | 457395.6.peg.2654 | -
Myo-Inositol 3-Phosphatase | H2O + 1D-myo-inositol 3-phosphate(2-) => myo-inositol + phosphate | cytosol | 3.1.3.25 | 457395.6.peg.2654 | -
Myo-Inositol 4-Phosphatase | H2O + 1D-myo-inositol 4-phosphate(2-) => myo-inositol + phosphate | cytosol | 3.1.3.25 | 457395.6.peg.2654 | -